# Biosynthesis of secondary metabolites - Rothia mucilaginosa (part 2 of 2)
KEGG pathway rmu01110
Organism: Rothia mucilaginosa (Prokaryotes > Bacteria > Actinomycetota > Rothia)
The steps and any description are KEGG's general ones. This genome's genes are matched to them by orthology.

Further reactions:
  Acetyl-CoA <=> Malonyl-CoA. ATP + Acetyl-CoA + HCO3- <=> ADP + Orthophosphate + Malonyl-CoA (R00742, EC 6.4.1.2). Catalysed by acetyl-CoA/propionyl-CoA/long-chain acyl-CoA carboxylase, biotin carboxylase, biotin carboxyl carrier protein: RMDY18_15480.
  Acetate <=> Acetyl-CoA. ATP + Acetate + CoA <=> AMP + Diphosphate + Acetyl-CoA (R00235, EC 6.2.1.1). Catalysed by acetyl-CoA synthetase: RMDY18_18340.
  Malonyl-CoA <=> Dodecanoyl-[acyl-carrier protein]. Malonyl-CoA + Acetyl-CoA <=> Dodecanoyl-[acyl-carrier protein] (R11671). Catalysed by 3-oxoacyl-[acyl-carrier protein] reductase: RMDY18_10740, RMDY18_10770; [acyl-carrier-protein] S-malonyltransferase: RMDY18_11750.
  L-Aspartate <=> Oxaloacetate. L-Aspartate + 2-Oxoglutarate <=> Oxaloacetate + L-Glutamate (R00355, EC 2.6.1.1). Catalysed by aspartate aminotransferase: RMDY18_04250.
  Pyruvate <=> Phosphoenolpyruvate. ATP + Pyruvate <=> ADP + Phosphoenolpyruvate (R00200, EC 2.7.1.40). Catalysed by pyruvate kinase: RMDY18_08360.
  Pyruvate <=> Acetyl-CoA. Pyruvate + CoA + NAD+ <=> Acetyl-CoA + CO2 + NADH + H+ (R00209, EC 1.2.1.104). Catalysed by pyruvate dehydrogenase E1 component: RMDY18_07900; dihydrolipoyl dehydrogenase: RMDY18_07290; pyruvate dehydrogenase E2 component (dihydrolipoyllysine-residue acetyltransferase): RMDY18_07280.
  Oxaloacetate <=> Phosphoenolpyruvate. GTP + Oxaloacetate <=> GDP + Phosphoenolpyruvate + CO2 (R00431, EC 4.1.1.32). Catalysed by phosphoenolpyruvate carboxykinase (GTP): RMDY18_17460.
  Oxaloacetate <=> Phosphoenolpyruvate. ITP + Oxaloacetate <=> IDP + Phosphoenolpyruvate + CO2 (R00726, EC 4.1.1.32). Catalysed by phosphoenolpyruvate carboxykinase (GTP): RMDY18_17460.
  L-Tyrosine <=> 3-(4-Hydroxyphenyl)pyruvate. L-Tyrosine + 2-Oxoglutarate <=> 3-(4-Hydroxyphenyl)pyruvate + L-Glutamate (R00734, EC 2.6.1.1, 2.6.1.9). Catalysed by aspartate aminotransferase: RMDY18_04250; histidinol-phosphate aminotransferase: RMDY18_02150.
  Isopentenyl diphosphate + Geranyl diphosphate <=> 2-cis,6-trans-Farnesyl diphosphate. Geranyl diphosphate + Isopentenyl diphosphate <=> 2-cis,6-trans-Farnesyl diphosphate + Diphosphate (R08528, EC 2.5.1.68). Catalysed by short-chain Z-isoprenyl diphosphate synthase: RMDY18_16210.
  Dimethylallyl diphosphate <=> tRNA containing 6-isopentenyladenosine. Dimethylallyl diphosphate + tRNA adenine <=> Diphosphate + tRNA containing 6-isopentenyladenosine (R01122, EC 2.5.1.75). Catalysed by tRNA dimethylallyltransferase: RMDY18_14480.
  Dimethylallyl diphosphate <=> 1-Hydroxy-2-methyl-2-butenyl 4-diphosphate. Dimethylallyl diphosphate + 2 Oxidized ferredoxin + H2O <=> 1-Hydroxy-2-methyl-2-butenyl 4-diphosphate + 2 Reduced ferredoxin + 2 H+ (R08210, EC 1.17.7.4). Catalysed by 4-hydroxy-3-methylbut-2-en-1-yl diphosphate reductase: RMDY18_05660.
  (2S,3S)-2,3-Dihydro-2,3-dihydroxybenzoate <=> 2,3-Dihydroxybenzoate. (2S,3S)-2,3-Dihydro-2,3-dihydroxybenzoate + NAD+ <=> 2,3-Dihydroxybenzoate + NADH + H+ (R01505, EC 1.3.1.28). Catalysed by 2,3-dihydro-2,3-dihydroxybenzoate dehydrogenase: RMDY18_02540.
  2,3-Dihydroxybenzoate <=> Enterochelin. 6 ATP + 3 2,3-Dihydroxybenzoate + 3 L-Serine <=> Enterochelin + 6 AMP + 6 Diphosphate (R07644, EC 6.3.2.14). Catalysed by 2,3-dihydroxybenzoate---[aryl-carrier protein] ligase: RMDY18_07860; L-serine---[L-seryl-carrier protein] ligase: RMDY18_07890.
  (S)-2-Acetolactate <=> (R)-Acetoin. (S)-2-Acetolactate <=> (R)-Acetoin + CO2 (R02948, EC 4.1.1.5). Catalysed by acetolactate decarboxylase: RMDY18_07200.
  L-Valine <=> 3-Methyl-2-oxobutanoic acid. L-Valine + Pyruvate <=> 3-Methyl-2-oxobutanoic acid + L-Alanine (R01215, EC 2.6.1.66). Catalysed by alanine-synthesizing transaminase: RMDY18_05620.
  2-Oxoglutarate <=> Succinyl-CoA. 2-Oxoglutarate + CoA + NAD+ <=> Succinyl-CoA + CO2 + NADH + H+ (R08549, EC 1.2.1.105). Catalysed by dihydrolipoyl dehydrogenase: RMDY18_07290; multifunctional 2-oxoglutarate metabolism enzyme: RMDY18_07110.
  Uroporphyrinogen I <=> Coproporphyrinogen I. Uroporphyrinogen I <=> Coproporphyrinogen I + 4 CO2 (R04972, EC 4.1.1.37). Catalysed by uroporphyrinogen decarboxylase: RMDY18_06250.
  Coproporphyrinogen III <=> Coproporphyrin III. Coproporphyrinogen III + 3 Oxygen <=> Coproporphyrin III + 3 Hydrogen peroxide (R04178, EC 1.3.3.15). Catalysed by protoporphyrinogen/coproporphyrinogen III oxidase: RMDY18_06260.
  Heme <=> Biliverdin. Heme + 6 Reduced ferredoxin + 3 Oxygen + 6 H+ <=> Biliverdin + Fe2+ + CO + 6 Oxidized ferredoxin + 3 H2O (R11579, EC 1.14.15.20). Catalysed by heme oxygenase (biliverdin-producing, ferredoxin): RMDY18_17800.
  3-Phospho-D-glycerate <=> 3-Phospho-D-glyceroyl phosphate. ATP + 3-Phospho-D-glycerate <=> ADP + 3-Phospho-D-glyceroyl phosphate (R01512, EC 2.7.2.3). Catalysed by phosphoglycerate kinase: RMDY18_11140.
  L-Serine <=> Pyruvate. L-Serine <=> Pyruvate + Ammonia (R00220, EC 4.3.1.17, 4.3.1.19). Catalysed by L-serine dehydratase: RMDY18_04610; threonine dehydratase: RMDY18_16250.
  L-Cystathionine <=> L-Homocysteine. L-Cystathionine + H2O <=> L-Homocysteine + Ammonia + Pyruvate (R01286, EC 4.4.1.13). Catalysed by cysteine-S-conjugate beta-lyase: RMDY18_18590, RMDY18_18610.
  2-(2'-Methylthio)ethylmalic acid <=> 3-(2'-Methylthio)ethylmalic acid (R08620, EC 4.2.1.170). Catalysed by 3-isopropylmalate/(R)-2-methylmalate dehydratase large subunit: RMDY18_08050.
  2-Oxo-5-methylthiopentanoic acid <=> Homomethionine. 2-Oxo-5-methylthiopentanoic acid + L-Amino acid <=> Homomethionine + 2-Oxo acid (R08622, EC 2.6.1.-). Catalysed by branched-chain amino acid aminotransferase: RMDY18_07670.
  L-Homocysteine <=> L-Methionine. 5-Methyltetrahydropteroyltri-L-glutamate + L-Homocysteine <=> Tetrahydropteroyltri-L-glutamate + L-Methionine (R04405, EC 2.1.1.14). Catalysed by 5-methyltetrahydropteroyltriglutamate--homocysteine methyltransferase: RMDY18_19110.
  2-Phospho-D-glycerate <=> Phosphoenolpyruvate. 2-Phospho-D-glycerate <=> Phosphoenolpyruvate + H2O (R00658, EC 4.2.1.11). Catalysed by enolase 1/2/3: RMDY18_16380.
  2-Phospho-D-glycerate <=> 3-Phospho-D-glycerate (R01518, EC 5.4.2.11). Catalysed by 2,3-bisphosphoglycerate-dependent phosphoglycerate mutase: RMDY18_17340.
  Ammonia <=> L-Glutamine. L-Glutamine + H2O <=> L-Glutamate + Ammonia (R00256, EC 3.5.1.2, 6.3.5.5). Catalysed by glutaminase: RMDY18_09070; carbamoyl-phosphate synthase large subunit: RMDY18_09940; carbamoyl-phosphate synthase small subunit: RMDY18_09930; phosphoribosylformylglycinamidine synthase subunit PurQ / glutaminase: RMDY18_17770.
  L-Proline <=> (S)-1-Pyrroline-5-carboxylate. L-Proline + NAD+ <=> (S)-1-Pyrroline-5-carboxylate + NADH + H+ (R01248, EC 1.5.1.2). Catalysed by pyrroline-5-carboxylate reductase: RMDY18_03520.
  L-Proline <=> (S)-1-Pyrroline-5-carboxylate. L-Proline + NADP+ <=> (S)-1-Pyrroline-5-carboxylate + NADPH + H+ (R01251, EC 1.5.1.2). Catalysed by pyrroline-5-carboxylate reductase: RMDY18_03520.
  L-Proline <=> (S)-1-Pyrroline-5-carboxylate. L-Proline + Quinone <=> (S)-1-Pyrroline-5-carboxylate + Hydroquinone (R01253, EC 1.5.5.2). Catalysed by RHH-type transcriptional regulator, proline utilization regulon repressor / proline dehydrogenase / delta 1-pyrroline-5-carboxylate dehydrogenase: RMDY18_13780.
  ATP + Glycerol <=> ADP + sn-Glycerol 3-phosphate (R00847, EC 2.7.1.30). Catalysed by glycerol kinase: RMDY18_13860.
  Links sn-Glycerol 3-phosphate and Glycerol. sn-Glycerol 3-phosphate + H2O <=> Glycerol + Orthophosphate (R00841, EC 3.1.3.21). Catalysed by glycerol-1-phosphatase: RMDY18_14110.
  Phosphatidate <=> CDP-diacylglycerol. CTP + Phosphatidate <=> Diphosphate + CDP-diacylglycerol (R01799, EC 2.7.7.41). Catalysed by phosphatidate cytidylyltransferase: RMDY18_14940.
  Phosphatidate <=> 1-Acyl-sn-glycerol 3-phosphate. Phosphatidate + CoA <=> 1-Acyl-sn-glycerol 3-phosphate + Acyl-CoA (R02241, EC 2.3.1.51). Catalysed by 1-acyl-sn-glycerol-3-phosphate acyltransferase: RMDY18_11290, RMDY18_13700.
  L-Ornithine <=> L-Proline. L-Ornithine <=> L-Proline + Ammonia (R00671, EC 4.3.1.12). Catalysed by ornithine cyclodeaminase: RMDY18_00780.
  sn-Glycerol 3-phosphate <=> Glycerone phosphate. sn-Glycerol 3-phosphate + NAD+ <=> Glycerone phosphate + NADH + H+ (R00842, EC 1.1.1.94). Catalysed by glycerol-3-phosphate dehydrogenase (NAD(P)+): RMDY18_08120.
  sn-Glycerol 3-phosphate <=> Glycerone phosphate. sn-Glycerol 3-phosphate + NADP+ <=> Glycerone phosphate + NADPH + H+ (R00844, EC 1.1.1.94). Catalysed by glycerol-3-phosphate dehydrogenase (NAD(P)+): RMDY18_08120.
  sn-Glycerol 3-phosphate <=> Glycerone phosphate. sn-Glycerol 3-phosphate + FAD <=> Glycerone phosphate + FADH2 (R00848, EC 1.1.5.3). Catalysed by glycerol-3-phosphate dehydrogenase: RMDY18_13840.
  D-Ribulose 5-phosphate <=> D-Xylulose 5-phosphate (R01529, EC 5.1.3.1). Catalysed by ribulose-phosphate 3-epimerase: RMDY18_07760.
  2-Polyprenyl-6-methoxy-1,4-benzoquinone <=> 2-Polyprenyl-3-methyl-6-methoxy-1,4-benzoquinone. 2-Polyprenyl-6-methoxy-1,4-benzoquinone + S-Adenosyl-L-methionine <=> 2-Polyprenyl-3-methyl-6-methoxy-1,4-benzoquinone + S-Adenosyl-L-homocysteine (R08774). Catalysed by demethylmenaquinone methyltransferase / 2-methoxy-6-polyprenyl-1,4-benzoquinol methylase: RMDY18_03800.
  D-Fructose 6-phosphate <=> D-Fructose 1,6-bisphosphate. ATP + D-Fructose 6-phosphate <=> ADP + D-Fructose 1,6-bisphosphate (R00756, EC 2.7.1.11). Catalysed by ATP-dependent phosphofructokinase / diphosphate-dependent phosphofructokinase: RMDY18_04230.
  D-Fructose 1,6-bisphosphate <=> Glycerone phosphate + D-Glyceraldehyde 3-phosphate (R01068, EC 4.1.2.13). Catalysed by fructose-bisphosphate aldolase, class II: RMDY18_00820.
  D-Glyceraldehyde 3-phosphate <=> Glycerone phosphate (R01015, EC 5.3.1.1). Catalysed by triosephosphate isomerase (TIM): RMDY18_11070.
  D-Glyceraldehyde 3-phosphate <=> 3-Phospho-D-glyceroyl phosphate. D-Glyceraldehyde 3-phosphate + Orthophosphate + NAD+ <=> 3-Phospho-D-glyceroyl phosphate + NADH + H+ (R01061, EC 1.2.1.12). Catalysed by glyceraldehyde 3-phosphate dehydrogenase (phosphorylating): RMDY18_00600, RMDY18_11150.
  D-Glyceraldehyde 3-phosphate + D-Fructose 6-phosphate <=> D-Erythrose 4-phosphate + D-Xylulose 5-phosphate. D-Fructose 6-phosphate + D-Glyceraldehyde 3-phosphate <=> D-Erythrose 4-phosphate + D-Xylulose 5-phosphate (R01067, EC 2.2.1.1). Catalysed by transketolase: RMDY18_10930.
  D-Glyceraldehyde 3-phosphate + Sedoheptulose 7-phosphate <=> D-Xylulose 5-phosphate + D-Ribose 5-phosphate. Sedoheptulose 7-phosphate + D-Glyceraldehyde 3-phosphate <=> D-Ribose 5-phosphate + D-Xylulose 5-phosphate (R01641, EC 2.2.1.1). Catalysed by transketolase: RMDY18_10930.
  D-Ribose 5-phosphate <=> 5-Phospho-alpha-D-ribose 1-diphosphate. ATP + D-Ribose 5-phosphate <=> AMP + 5-Phospho-alpha-D-ribose 1-diphosphate (R01049, EC 2.7.6.1). Catalysed by ribose-phosphate pyrophosphokinase: RMDY18_15930.
  D-Ribose 5-phosphate <=> D-Ribulose 5-phosphate (R01056, EC 5.3.1.6). Catalysed by ribose 5-phosphate isomerase B: RMDY18_08610.
  D-Glyceraldehyde 3-phosphate + Sedoheptulose 7-phosphate <=> D-Erythrose 4-phosphate + D-Fructose 6-phosphate. Sedoheptulose 7-phosphate + D-Glyceraldehyde 3-phosphate <=> D-Erythrose 4-phosphate + D-Fructose 6-phosphate (R08575, EC 2.2.1.2). Catalysed by transaldolase: RMDY18_10940.
  D-Fructose 6-phosphate <=> D-Fructose 1,6-bisphosphate. D-Fructose 1,6-bisphosphate + H2O <=> D-Fructose 6-phosphate + Orthophosphate (R00762, EC 3.1.3.11). Catalysed by fructose-1,6-bisphosphatase II: RMDY18_16120.
  D-Fructose 6-phosphate <=> D-Fructose 1,6-bisphosphate. Diphosphate + D-Fructose 6-phosphate <=> Orthophosphate + D-Fructose 1,6-bisphosphate (R00764, EC 2.7.1.90). Catalysed by ATP-dependent phosphofructokinase / diphosphate-dependent phosphofructokinase: RMDY18_04230.
  2-Oxoadipate <=> Glutaryl-CoA. 2-Oxoadipate + CoA + NAD+ <=> Glutaryl-CoA + CO2 + NADH + H+ (R01933, EC 1.2.1.-). Catalysed by dihydrolipoyl dehydrogenase: RMDY18_07290.
  Indole <=> L-Tryptophan. L-Serine + Indole <=> L-Tryptophan + H2O (R00674, EC 4.2.1.20). Catalysed by tryptophan synthase alpha chain: RMDY18_08290; tryptophan synthase beta chain: RMDY18_08280.
  Propanoyl-CoA <=> (S)-Methylmalonyl-CoA. ATP + Propanoyl-CoA + HCO3- <=> ADP + Orthophosphate + (S)-Methylmalonyl-CoA (R01859, EC 6.4.1.3). Catalysed by acetyl-CoA/propionyl-CoA/long-chain acyl-CoA carboxylase, biotin carboxylase, biotin carboxyl carrier protein: RMDY18_15480; propionyl-CoA/long-chain acyl-CoA carboxylase carboxyl transferase subunit: RMDY18_15360.
  Prephenate <=> 3-(4-Hydroxyphenyl)pyruvate. Prephenate + NAD+ <=> 3-(4-Hydroxyphenyl)pyruvate + CO2 + NADH + H+ (R01728, EC 1.3.1.12). Catalysed by prephenate dehydrogenase: RMDY18_13960.
  (S)-Malate <=> Oxaloacetate. (S)-Malate + Quinone <=> Oxaloacetate + Hydroquinone (R00361, EC 1.1.5.4). Catalysed by malate dehydrogenase (quinone): RMDY18_07450.
  (S)-Malate <=> Fumarate. (S)-Malate <=> Fumarate + H2O (R01082, EC 4.2.1.2). Catalysed by fumarate hydratase, class II: RMDY18_16160.
  alpha-D-Glucose 6-phosphate <=> beta-D-Glucose 6-phosphate (R02739, EC 5.3.1.9). Catalysed by glucose-6-phosphate isomerase: RMDY18_05930.
  beta-D-Glucose 6-phosphate <=> D-Glucono-1,5-lactone 6-phosphate. beta-D-Glucose 6-phosphate + NADP+ <=> D-Glucono-1,5-lactone 6-phosphate + NADPH + H+ (R02736, EC 1.1.1.363, 1.1.1.49). Catalysed by glucose-6-phosphate 1-dehydrogenase: RMDY18_10950.
  D-Glucono-1,5-lactone 6-phosphate <=> 6-Phospho-D-gluconate. D-Glucono-1,5-lactone 6-phosphate + H2O <=> 6-Phospho-D-gluconate (R02035, EC 3.1.1.31). Catalysed by 6-phosphogluconolactonase: RMDY18_10970.
  6-Phospho-D-gluconate <=> D-Ribulose 5-phosphate. 6-Phospho-D-gluconate + NADP+ <=> D-Ribulose 5-phosphate + CO2 + NADPH + H+ (R01528, EC 1.1.1.44). Catalysed by 6-phosphogluconate dehydrogenase: RMDY18_07920.
  6-Phospho-D-gluconate <=> D-Ribulose 5-phosphate. 6-Phospho-D-gluconate + NAD+ <=> D-Ribulose 5-phosphate + CO2 + NADH + H+ (R10221, EC 1.1.1.343). Catalysed by 6-phosphogluconate dehydrogenase: RMDY18_07920.
  beta-D-Glucose 6-phosphate <=> D-Glucono-1,5-lactone 6-phosphate. beta-D-Glucose 6-phosphate + NAD+ <=> D-Glucono-1,5-lactone 6-phosphate + NADH + H+ (R10907, EC 1.1.1.363). Catalysed by glucose-6-phosphate 1-dehydrogenase: RMDY18_10950.
  alpha-D-Glucose 6-phosphate <=> beta-D-Fructose 6-phosphate (R02740, EC 5.3.1.9). Catalysed by glucose-6-phosphate isomerase: RMDY18_05930.
  alpha-D-Glucose 6-phosphate <=> D-Fructose 6-phosphate (R13199, EC 5.3.1.9). Catalysed by glucose-6-phosphate isomerase: RMDY18_05930.
  D-Glucose 6-phosphate <=> D-Fructose 6-phosphate (R00771, EC 5.3.1.9). Catalysed by glucose-6-phosphate isomerase: RMDY18_05930.
  L-Homoserine <=> O-Succinyl-L-homoserine. Succinyl-CoA + L-Homoserine <=> CoA + O-Succinyl-L-homoserine (R01777, EC 2.3.1.46). Catalysed by homoserine O-acetyltransferase/O-succinyltransferase: RMDY18_15160.
  O-Succinyl-L-homoserine <=> Succinate + L-Cystathionine. O-Succinyl-L-homoserine + L-Cysteine <=> L-Cystathionine + Succinate (R03260, EC 2.5.1.48). Catalysed by cystathionine gamma-synthase: RMDY18_17360.
  Succinate <=> Succinyl-CoA. ATP + Succinate + CoA <=> ADP + Orthophosphate + Succinyl-CoA (R00405, EC 6.2.1.5). Catalysed by succinyl-CoA synthetase alpha subunit: RMDY18_02710; succinyl-CoA synthetase beta subunit: RMDY18_02690.
  Succinate <=> Fumarate. Quinone + Succinate <=> Hydroquinone + Fumarate (R02164, EC 1.3.5.1). Catalysed by succinate dehydrogenase flavoprotein subunit: RMDY18_16430; succinate dehydrogenase iron-sulfur subunit: RMDY18_16420; succinate dehydrogenase cytochrome b subunit: RMDY18_16460; succinate dehydrogenase membrane anchor subunit: RMDY18_16450.
  L-Threonine <=> 2-Oxobutanoate. L-Threonine <=> 2-Oxobutanoate + Ammonia (R00996, EC 4.3.1.19). Catalysed by threonine dehydratase: RMDY18_16250.
  Fe-coproporphyrin III <=> Coproporphyrin III. Fe-coproporphyrin III + 2 H+ <=> Coproporphyrin III + Fe2+ (R11329, EC 4.99.1.9). Catalysed by protoporphyrin/coproporphyrin ferrochelatase: RMDY18_06290.
  Aminofructose 6-phosphate <=> Iminoerythrose 4-phosphate. Aminofructose 6-phosphate + D-Ribose 5-phosphate <=> Iminoerythrose 4-phosphate + Sedoheptulose 7-phosphate (R06590, EC 2.2.1.1). Catalysed by transketolase: RMDY18_10930.
  AMP <=> ADP. ATP + AMP <=> 2 ADP (R00127, EC 2.7.4.3). Catalysed by adenylate kinase: RMDY18_05010.
  IMP <=> 1-(5'-Phosphoribosyl)-5-formamido-4-imidazolecarboxamide. IMP + H2O <=> 1-(5'-Phosphoribosyl)-5-formamido-4-imidazolecarboxamide (R01127, EC 3.5.4.10). Catalysed by phosphoribosylaminoimidazolecarboxamide formyltransferase / IMP cyclohydrolase: RMDY18_16610.
  IMP <=> Xanthosine 5'-phosphate. IMP + NAD+ + H2O <=> Xanthosine 5'-phosphate + NADH + H+ (R01130, EC 1.1.1.205). Catalysed by IMP dehydrogenase: RMDY18_05380, RMDY18_05390.
  Xanthosine 5'-phosphate <=> Xanthine. Xanthosine 5'-phosphate + Diphosphate <=> Xanthine + 5-Phospho-alpha-D-ribose 1-diphosphate (R02142, EC 2.4.2.8). Catalysed by hypoxanthine phosphoribosyltransferase: RMDY18_01500.
  L-Asparagine <=> L-Aspartate. L-Asparagine + H2O <=> L-Aspartate + Ammonia (R00485, EC 3.5.1.1). Catalysed by L-asparaginase: RMDY18_01800.
  N-Acetylornithine <=> L-Ornithine. N-Acetylornithine + H2O <=> Acetate + L-Ornithine (R00669, EC 3.5.1.16). Catalysed by acetylornithine deacetylase: RMDY18_00440.
  (S)-Lactate <=> Pyruvate. (S)-Lactate + NAD+ <=> Pyruvate + NADH + H+ (R00703, EC 1.1.1.27). Catalysed by L-lactate dehydrogenase: RMDY18_10640.
  Ethanol <=> Acetaldehyde. Ethanol + NAD+ <=> Acetaldehyde + NADH + H+ (R00754, EC 1.1.1.1). Catalysed by alcohol dehydrogenase, propanol-preferring: RMDY18_08320.
  5-Phosphoribosylamine <=> 5-Phospho-alpha-D-ribose 1-diphosphate. 5-Phosphoribosylamine + Diphosphate + L-Glutamate <=> L-Glutamine + 5-Phospho-alpha-D-ribose 1-diphosphate + H2O (R01072, EC 2.4.2.14). Catalysed by amidophosphoribosyltransferase: RMDY18_02950.
  L-Leucine <=> 4-Methyl-2-oxopentanoate. L-Leucine + 2-Oxoglutarate <=> 4-Methyl-2-oxopentanoate + L-Glutamate (R01090, EC 2.6.1.42). Catalysed by branched-chain amino acid aminotransferase: RMDY18_07670.
  beta-D-Glucose <=> beta-D-Glucose 6-phosphate. Polyphosphate + beta-D-Glucose <=> Polyphosphate + beta-D-Glucose 6-phosphate (R02187, EC 2.7.1.63). Catalysed by polyphosphate glucokinase: RMDY18_13280.
  Apo-[acyl-carrier protein] <=> Acyl-carrier protein. CoA + Apo-[acyl-carrier protein] <=> Adenosine 3',5'-bisphosphate + Acyl-carrier protein (R01625, EC 2.7.8.7). Catalysed by holo-[acyl-carrier protein] synthase: RMDY18_05200.
  alpha-D-Glucose <=> alpha-D-Glucose 6-phosphate. Polyphosphate + alpha-D-Glucose <=> Polyphosphate + alpha-D-Glucose 6-phosphate (R02189, EC 2.7.1.63). Catalysed by polyphosphate glucokinase: RMDY18_13280.
  (R,R)-Butane-2,3-diol <=> (R)-Acetoin. (R,R)-Butane-2,3-diol + NAD+ <=> (R)-Acetoin + NADH + H+ (R02946, EC 1.1.1.4). Catalysed by (R,R)-butanediol dehydrogenase / meso-butanediol dehydrogenase / diacetyl reductase: RMDY18_10670.
  Links (S)-2-Methylbutanoyl-CoA and CoA. (S)-2-Methylbutanoyl-CoA + Enzyme N6-(dihydrolipoyl)lysine <=> CoA + [Dihydrolipoyllysine-residue (2-methylpropanoyl)transferase] S-(2-methylbutanoyl)dihydrolipoyllysine (R03174, EC 2.3.1.168). Catalysed by 2-oxoisovalerate dehydrogenase E2 component (dihydrolipoyl transacylase): RMDY18_02190.
  5-Phosphoribosylamine <=> 5'-Phosphoribosylglycinamide. ATP + 5-Phosphoribosylamine + Glycine <=> ADP + Orthophosphate + 5'-Phosphoribosylglycinamide (R04144, EC 6.3.4.13). Catalysed by phosphoribosylamine---glycine ligase: RMDY18_02990.
  5'-Phosphoribosylglycinamide <=> 5'-Phosphoribosyl-N-formylglycinamide. 10-Formyltetrahydrofolate + 5'-Phosphoribosylglycinamide <=> Tetrahydrofolate + 5'-Phosphoribosyl-N-formylglycinamide (R04325, EC 2.1.2.2). Catalysed by phosphoribosylglycinamide formyltransferase 1: RMDY18_16620.
  5'-Phosphoribosyl-N-formylglycinamide <=> 2-(Formamido)-N1-(5'-phosphoribosyl)acetamidine. ATP + 5'-Phosphoribosyl-N-formylglycinamide + L-Glutamine + H2O <=> ADP + Orthophosphate + 2-(Formamido)-N1-(5'-phosphoribosyl)acetamidine + L-Glutamate (R04463, EC 6.3.5.3). Catalysed by phosphoribosylformylglycinamidine synthase subunit PurS: RMDY18_17760; phosphoribosylformylglycinamidine synthase subunit PurQ / glutaminase: RMDY18_17770; phosphoribosylformylglycinamidine synthase subunit PurL: RMDY18_17790.
  2-(Formamido)-N1-(5'-phosphoribosyl)acetamidine <=> Aminoimidazole ribotide. ATP + 2-(Formamido)-N1-(5'-phosphoribosyl)acetamidine <=> ADP + Orthophosphate + Aminoimidazole ribotide (R04208, EC 6.3.3.1). Catalysed by phosphoribosylformylglycinamidine cyclo-ligase: RMDY18_02940.
  Aminoimidazole ribotide <=> 5-Carboxyamino-1-(5-phospho-D-ribosyl)imidazole. ATP + Aminoimidazole ribotide + HCO3- <=> ADP + Orthophosphate + 5-Carboxyamino-1-(5-phospho-D-ribosyl)imidazole (R07404, EC 6.3.4.18). Catalysed by 5-(carboxyamino)imidazole ribonucleotide synthase: RMDY18_16090.
  5-Carboxyamino-1-(5-phospho-D-ribosyl)imidazole <=> 1-(5-Phospho-D-ribosyl)-5-amino-4-imidazolecarboxylate (R07405, EC 5.4.99.18). Catalysed by 5-(carboxyamino)imidazole ribonucleotide mutase: RMDY18_16100.
  1-(5-Phospho-D-ribosyl)-5-amino-4-imidazolecarboxylate <=> 1-(5'-Phosphoribosyl)-5-amino-4-(N-succinocarboxamide)-imidazole. ATP + 1-(5-Phospho-D-ribosyl)-5-amino-4-imidazolecarboxylate + L-Aspartate <=> ADP + Orthophosphate + 1-(5'-Phosphoribosyl)-5-amino-4-(N-succinocarboxamide)-imidazole (R04591, EC 6.3.2.6). Catalysed by phosphoribosylaminoimidazole-succinocarboxamide synthase: RMDY18_03000.
  1-(5'-Phosphoribosyl)-5-amino-4-(N-succinocarboxamide)-imidazole <=> 1-(5'-Phosphoribosyl)-5-amino-4-imidazolecarboxamide. 1-(5'-Phosphoribosyl)-5-amino-4-(N-succinocarboxamide)-imidazole <=> Fumarate + 1-(5'-Phosphoribosyl)-5-amino-4-imidazolecarboxamide (R04559, EC 4.3.2.2). Catalysed by adenylosuccinate lyase: RMDY18_02120.
  1-(5'-Phosphoribosyl)-5-amino-4-imidazolecarboxamide <=> 1-(5'-Phosphoribosyl)-5-formamido-4-imidazolecarboxamide. 10-Formyltetrahydrofolate + 1-(5'-Phosphoribosyl)-5-amino-4-imidazolecarboxamide <=> Tetrahydrofolate + 1-(5'-Phosphoribosyl)-5-formamido-4-imidazolecarboxamide (R04560, EC 2.1.2.3). Catalysed by phosphoribosylaminoimidazolecarboxamide formyltransferase / IMP cyclohydrolase: RMDY18_16610.
  2-Octaprenyl-6-methoxy-1,4-benzoquinone <=> 2-Octaprenyl-3-methyl-6-methoxy-1,4-benzoquinone. 2-Octaprenyl-6-methoxy-1,4-benzoquinone + S-Adenosyl-L-methionine <=> 2-Octaprenyl-3-methyl-6-methoxy-1,4-benzoquinone + S-Adenosyl-L-homocysteine (R04990). Catalysed by demethylmenaquinone methyltransferase / 2-methoxy-6-polyprenyl-1,4-benzoquinol methylase: RMDY18_03800.
  meso-2,3-Butanediol <=> (S)-Acetoin. meso-2,3-Butanediol + NAD+ <=> (S)-Acetoin + NADH + H+ (R10504, EC 1.1.1.-). Catalysed by (R,R)-butanediol dehydrogenase / meso-butanediol dehydrogenase / diacetyl reductase: RMDY18_10670.
  Very-long-chain acyl-CoA <=> Very-long-chain alpha-carboxyacyl-CoA. ATP + Very-long-chain acyl-CoA + HCO3- <=> ADP + Orthophosphate + Very-long-chain alpha-carboxyacyl-CoA (R13256, EC 6.4.1.-). Catalysed by acetyl-CoA/propionyl-CoA/long-chain acyl-CoA carboxylase, biotin carboxylase, biotin carboxyl carrier protein: RMDY18_15480; propionyl-CoA/long-chain acyl-CoA carboxylase carboxyl transferase subunit: RMDY18_15360.
  Links Sinigrin and Sinigrin-6-phosphate. Sinigrin + Protein N(pi)-phospho-L-histidine <=> Sinigrin-6-phosphate + Protein histidine (R13791, EC 2.7.1.-). Catalysed by beta-glucoside PTS system EIICBA component: RMDY18_17880.
  UDP-glucose <=> D-Glucose 1-phosphate. UTP + D-Glucose 1-phosphate <=> Diphosphate + UDP-glucose (R00289, EC 2.7.7.9). Catalysed by UTP--glucose-1-phosphate uridylyltransferase: RMDY18_05550.
  UDP-glucose <=> Amylose. UDP-glucose + Amylose <=> UDP + Amylose (R00292, EC 2.4.1.11). Catalysed by glycogen synthase: RMDY18_15810.
  D-Fructose <=> D-Fructose 6-phosphate. ATP + D-Fructose <=> ADP + D-Fructose 6-phosphate (R00760, EC 2.7.1.4). Catalysed by fructokinase: RMDY18_00610.
  Sucrose <=> D-Fructose. Sucrose + H2O <=> D-Fructose + D-Glucose (R00801, EC 3.2.1.26). Catalysed by beta-fructofuranosidase: RMDY18_04350.
  (S)-3-Methyl-2-oxopentanoic acid + Enzyme N6-(lipoyl)lysine <=> [Dihydrolipoyllysine-residue (2-methylpropanoyl)transferase] S-(2-methylbutanoyl)dihydrolipoyllysine + CO2 (R04225, EC 1.2.4.4). Catalysed by 2-oxoisovalerate dehydrogenase E1 component subunit alpha: RMDY18_02170; 2-oxoisovalerate dehydrogenase E1 component subunit beta: RMDY18_02180.
  Enzyme N6-(dihydrolipoyl)lysine + NAD+ <=> Enzyme N6-(lipoyl)lysine + NADH + H+ (R07618, EC 1.8.1.4). Catalysed by dihydrolipoyl dehydrogenase: RMDY18_07290.
  Sinigrin-6-phosphate + H2O <=> Allyl isothiocyanate + Sulfate + D-Glucose 6-phosphate (R13792, EC 3.2.1.86). Catalysed by 6-phospho-beta-glucosidase: RMDY18_09270.

Modules complete in this genome:
  Valine/isoleucine biosynthesis, pyruvate => valine / 2-oxobutanoate => isoleucine (M00019)
  Cysteine biosynthesis, serine => cysteine (M00021)
  Shikimate pathway, phosphoenolpyruvate + erythrose-4P => chorismate (M00022)
  Threonine biosynthesis, aspartate => homoserine => threonine (M00018)
  Leucine biosynthesis, 2-oxoisovalerate => 2-oxoisocaproate (M00432)
  dTDP-L-Rha biosynthesis, Glc-1P => dTDP-L-Rha (M00793)
